bin_004 (David-Lee86/min-com-choc): chorismate biosynthesis from 3-dehydroquinate
Organism: an organism or community that the file does not name
5 reactions and 9 genes.

1. 3-Dehydroquinate hydro-lyase
   3-dehydroquinate => H2O + 3-dehydroshikimate  (cytosol)
   Genes: (bin_004_contig3_36145_36870_-) or (bin_004_contig2_11873_12766_-)

2. Shikimate:NADP+ 5-oxidoreductase
   H+ + 3-dehydroshikimate + NADPH => shikimate + NADP+  (cytosol)
   Genes: bin_004_contig3_37022_37747_-

3. ATP:shikimate 3-phosphotransferase
   shikimate + ATP => H+ + shikimate 3-phosphate + ADP  (cytosol)
   Genes: bin_004_contig3_30822_31334_-

4. Phosphoenolpyruvate:3-phosphoshikimate
   shikimate 3-phosphate + phosphoenolpyruvate => 5-enolpyruvoyl-shikimate 3-phosphate + phosphate  (cytosol)
   Genes: (bin_004_contig3_33106_33318_-) or (bin_004_contig3_32192_33079_-)

5. 5-O-(1-Carboxyvinyl)-3-phosphoshikimate phosphate-lyase
   5-enolpyruvoyl-shikimate 3-phosphate => phosphate + chorismate  (cytosol)
   Genes: (bin_004_contig3_33750_34274_-) or (bin_004_contig3_33478_33741_-) or (bin_004_contig3_34292_34645_-)

Genes: bin_004_contig3_37022_37747_-, bin_004_contig3_33750_34274_-, bin_004_contig3_33478_33741_-, bin_004_contig3_34292_34645_-, bin_004_contig3_33106_33318_-, bin_004_contig3_32192_33079_-, bin_004_contig3_30822_31334_-, bin_004_contig3_36145_36870_-, bin_004_contig2_11873_12766_-